poly(glycerol phosphate) wall teichoic acid biosynthesis in an organism or community that the file does not name
Subsystem of 180_genome (pavan-kumar-s/community_modelling), a genome-scale metabolic model of an organism or community that the file does not name. It holds 5 reactions and 36 genes.

- H2O + ATP -> Phosphate + H+ + ADP in the cytosol. ATP phosphohydrolase (protein-secreting) (EC 7.6.2.2, 3.6.3.44), encoded by (NODE_1_1327498_1325747 or NODE_1_745856_744357 or NODE_1_451783_453153) and (NODE_1_10674_11825 or NODE_2_262923_264104 or NODE_2_126254_125052) and (NODE_1_743397_742081 or NODE_1_1325725_1324358) and (NODE_1_364436_365503 or NODE_1_1328854_1327883) and NODE_1_1736801_1734003 and NODE_1_924128_923385 and (NODE_1_1863221_1861503 or NODE_1_1095585_1094323 or NODE_1_88835_87102 or NODE_1_297703_299259 or NODE_1_90541_88868 or NODE_1_1873998_1872481 or NODE_1_2215709_2214972 or NODE_1_1960437_1961957 or NODE_1_2131118_2129484 or NODE_1_965521_964772 or NODE_1_530328_528874 or NODE_1_214729_213980 or NODE_1_1246678_1245920 or NODE_1_37082_38242 or NODE_1_2230661_2231422 or NODE_1_1790380_1789460 or NODE_1_182665_183411 or NODE_1_1789481_1788564 or NODE_1_1250240_1249491 or NODE_1_2266413_2267960 or NODE_1_1251214_1250279 or NODE_1_2127306_2128007). KEGG R00086; MetaNetX MNXR96131.
- H2O + UDP-N-acetylglucosamine -> UDP + N-Acetyl-D-mannosamine in the cytosol. UDP-N-acetyl-D-glucosamine 2-epimerase (EC 5.1.3.14), encoded by NODE_1_2034674_2033532. KEGG R00414; MetaNetX MNXR105025.
- UDP-N-acetylglucosamine <-> UDP-N-acetyl-D-mannosamine in the cytosol. UDP-N-acetyl-D-glucosamine 2-epimerase (EC 5.1.3.14), encoded by NODE_1_2034674_2033532. MetaNetX MNXR105024.
- H2O + UDP-N-acetyl-D-mannosamine -> UDP + N-Acetyl-D-mannosamine in the cytosol. N-acetyl-D-mannosamine N-acetylmannosaminohydrolase (EC 5.1.3.14), encoded by NODE_1_2034674_2033532. MetaNetX MNXR107680.
- UDP-N-acetylglucosamine + Undecaprenylphosphate <-> UMP + Undecaprenyl diphospho N-acetyl-glucosamine in the cytosol. UDP-N-acetyl-D-glucosamine:undecaprenyl-phosphate N-acetyl-D-glucosamine phosphotransferase (EC 2.7.8.33), encoded by NODE_1_2059570_2058704.